Pentose and glucuronate interconversions in Lacticaseibacillus paracasei subsp. tolerans Lpl14
Subsystem of Lactobacillus paracasei subsp. tolerans Lpl14 (Tjmoutinho/Lactobacillus), a genome-scale metabolic model of Lacticaseibacillus paracasei subsp. tolerans Lpl14. It holds 10 reactions and 13 genes.
The model file names no subsystems; reactions are grouped by the subsystem or pathway that their identifiers have in BiGG, VMH, KEGG or MetaCyc, so a group may be only a fragment of its pathway.

1. L-ribulose-5-phosphate 4-epimerase, EC 5.1.3.4
   L-ribulose-5-phosphate ⇌ D-Xylulose5-phosphate  (cytosol)
   Genes: 1256229_._3_._peg_._581 or 1256229_._3_._peg_._590

2. ATP:D-xylulose 5-phosphotransferase, EC 2.7.1.17
   ATP + D-Lyxulose ⇌ ADP + H+ + D-Xylulose5-phosphate  (cytosol)
   Genes: 1256229_._3_._peg_._1478

3. ATP:D-ribulose 5-phosphotransferase, EC 2.7.1.16, 2.7.1.47
   ATP + D-Ribulose ⇌ ADP + H+ + D-Ribulose5-phosphate  (cytosol)
   Genes: 1256229_._3_._peg_._2527

4. D-xylose aldose-ketose-isomerase, EC 5.3.1.5
   Xylose ⇌ D-Lyxulose  (cytosol)
   Genes: 1256229_._3_._peg_._1861

5. UTP:alpha-D-glucose-1-phosphate uridylyltransferase, EC 2.7.7.9
   UTP + Glucose-1-phosphate ⇌ PPi + UDP-glucose  (cytosol)
   Genes: 1256229_._3_._peg_._2436

6. 2-Dehydro-3-deoxy-D-gluconate:NAD+ 5-oxidoreductase, EC 1.1.1.125, 1.1.1.127
   NAD + 2-keto-3-deoxygluconate ⇌ NADH + H+ + 2,5-Diketo-3-deoxy-D-gluconate  (cytosol)
   Genes: 1256229_._3_._peg_._2121 or 1256229_._3_._peg_._2121

7. L-ribulose-5-phosphate 3-epimerase, EC 5.-.-.-, 5.1.3.1, 5.1.3.22
   L-ribulose-5-phosphate ⇌ L-Xylulose 5-phosphate  (cytosol)
   Genes: 1256229_._3_._peg_._1248 or 1256229_._3_._peg_._944

8. L-Arabitol:NADP+ 1-oxidoreductase, EC 1.1.1.21
   NADP + L-Lyxitol ⇌ NADPH + H+ + L-Arabinose  (cytosol)
   Genes: 1256229_._3_._peg_._1451

9. L-Arabinose aldose-ketose-isomerase, EC 5.3.1.4
   L-Arabinose ⇌ L-Ribulose  (cytosol)
   Genes: 1256229_._3_._peg_._1803

10. L-xylulose 1-phosphate glycolaldehyde-lyase (glycerone-phosphate-forming), EC 4.1.2.19
   L-Xylulose 1-phosphate ⇌ Glycerone-phosphate + Glycolaldehyde  (cytosol)
   Genes: 1256229_._3_._peg_._146 or 1256229_._3_._peg_._595